A KEGG organism pathway
Organism: Streptococcus suis GZ1 (serotype 2) (Prokaryotes > Bacteria > Bacilli > Streptococcus)
Derived from the reference map by orthology, which does not show that the pathway is active here.

Reaction sequence 1:
(1) beta-D-Glucose 6-phosphate <=> D-Glucono-1,5-lactone 6-phosphate. beta-D-Glucose 6-phosphate + NADP+ <=> D-Glucono-1,5-lactone 6-phosphate + NADPH + H+ (R02736, EC 1.1.1.363, 1.1.1.49). Catalysed by glucose-6-phosphate 1-dehydrogenase: SSGZ1_1043. Alternatively: beta-D-Glucose 6-phosphate + NAD+ <=> D-Glucono-1,5-lactone 6-phosphate + NADH + H+ (R10907, EC 1.1.1.363). Catalysed by glucose-6-phosphate 1-dehydrogenase: SSGZ1_1043.
(2) D-Glucono-1,5-lactone 6-phosphate <=> 6-Phospho-D-gluconate. D-Glucono-1,5-lactone 6-phosphate + H2O <=> 6-Phospho-D-gluconate (R02035, EC 3.1.1.31). Catalysed by 6-phosphogluconolactonase: SSGZ1_1329.
(3) 6-Phospho-D-gluconate <=> D-Ribulose 5-phosphate. 6-Phospho-D-gluconate + NADP+ <=> D-Ribulose 5-phosphate + CO2 + NADPH + H+ (R01528, EC 1.1.1.44). Catalysed by 6-phosphogluconate dehydrogenase: SSGZ1_1562. Alternatively: 6-Phospho-D-gluconate + NAD+ <=> D-Ribulose 5-phosphate + CO2 + NADH + H+ (R10221, EC 1.1.1.343). Catalysed by 6-phosphogluconate dehydrogenase: SSGZ1_1562.
(4) D-Ribulose 5-phosphate <=> D-Xylulose 5-phosphate (R01529, EC 5.1.3.1). Catalysed by ribulose-phosphate 3-epimerase: SSGZ1_1809.
(5) From the product of step 3: D-Ribulose 5-phosphate <=> D-Ribose 5-phosphate. D-Ribose 5-phosphate <=> D-Ribulose 5-phosphate (R01056, EC 5.3.1.6). Catalysed by ribose 5-phosphate isomerase A: SSGZ1_1284.
(6) D-Ribose 5-phosphate + D-Xylulose 5-phosphate <=> Sedoheptulose 7-phosphate + D-Glyceraldehyde 3-phosphate. Sedoheptulose 7-phosphate + D-Glyceraldehyde 3-phosphate <=> D-Ribose 5-phosphate + D-Xylulose 5-phosphate (R01641, EC 2.2.1.1). Catalysed by transketolase: SSGZ1_0175, SSGZ1_0176, SSGZ1_1865.
(7) Sedoheptulose 7-phosphate + D-Glyceraldehyde 3-phosphate <=> D-Erythrose 4-phosphate + D-Fructose 6-phosphate (R08575, EC 2.2.1.2). Catalysed by transaldolase: SSGZ1_0704.
(8) D-Erythrose 4-phosphate + D-Xylulose 5-phosphate <=> D-Fructose 6-phosphate + D-Glyceraldehyde 3-phosphate. D-Fructose 6-phosphate + D-Glyceraldehyde 3-phosphate <=> D-Erythrose 4-phosphate + D-Xylulose 5-phosphate (R01067, EC 2.2.1.1). Catalysed by transketolase: SSGZ1_0175, SSGZ1_0176, SSGZ1_1865.
(9) D-Fructose 6-phosphate <=> alpha-D-Glucose 6-phosphate. alpha-D-Glucose 6-phosphate <=> D-Fructose 6-phosphate (R13199, EC 5.3.1.9). Catalysed by glucose-6-phosphate isomerase: SSGZ1_1862.
(10) alpha-D-Glucose 6-phosphate <=> beta-D-Glucose 6-phosphate (R02739, EC 5.3.1.9). Catalysed by glucose-6-phosphate isomerase: SSGZ1_1862.

Reaction sequence 2:
(1) Ascorbate <=> L-Ascorbate 6-phosphate. Protein N(pi)-phospho-L-histidine + Ascorbate <=> Protein histidine + L-Ascorbate 6-phosphate (R07671, EC 2.7.1.194). Catalysed by ascorbate PTS system EIIA or EIIAB component: SSGZ1_1872; ascorbate PTS system EIIB component: SSGZ1_0173, SSGZ1_1873; ascorbate PTS system EIIC component: SSGZ1_0174, SSGZ1_1874.
(2) L-Ascorbate 6-phosphate <=> 3-Dehydro-L-gulonate 6-phosphate. L-Ascorbate 6-phosphate + H2O <=> 3-Dehydro-L-gulonate 6-phosphate (R07677, EC 3.1.1.-). Catalysed by L-ascorbate 6-phosphate lactonase: SSGZ1_1866.
(3) 3-Dehydro-L-gulonate 6-phosphate <=> L-Xylulose 5-phosphate. 3-Dehydro-L-gulonate 6-phosphate + H+ <=> L-Xylulose 5-phosphate + CO2 (R07125, EC 4.1.1.85). Catalysed by 3-dehydro-L-gulonate-6-phosphate decarboxylase: SSGZ1_1871.
(4) L-Xylulose 5-phosphate <=> L-Ribulose 5-phosphate. L-Ribulose 5-phosphate <=> L-Xylulose 5-phosphate (R03244, EC 5.1.3.22). Catalysed by L-ribulose-5-phosphate 3-epimerase: SSGZ1_1870.
(5) L-Ribulose 5-phosphate <=> D-Xylulose 5-phosphate (R05850, EC 5.1.3.4). Catalysed by L-ribulose-5-phosphate 4-epimerase: SSGZ1_1869.

Reaction sequence 3:
(1) Acetyl-CoA <=> Acetyl phosphate. Acetyl-CoA + Orthophosphate <=> CoA + Acetyl phosphate (R00230, EC 2.3.1.8). Catalysed by phosphate acetyltransferase: SSGZ1_0934.
(2) Acetyl phosphate <=> Acetate. ATP + Acetate <=> ADP + Acetyl phosphate (R00315, EC 2.7.2.1). Catalysed by acetate kinase: SSGZ1_0128.

Reaction sequence 4 (genes listed for only part of it):
(1) CO2 + D-Ribulose 1,5-bisphosphate <=> 3-Phospho-D-glycerate. Reaction R00024. No gene is listed for this step.
(2) 3-Phospho-D-glycerate <=> 3-Phospho-D-glyceroyl phosphate. ATP + 3-Phospho-D-glycerate <=> ADP + 3-Phospho-D-glyceroyl phosphate (R01512, EC 2.7.2.3). Catalysed by phosphoglycerate kinase: SSGZ1_0146.
(3) 3-Phospho-D-glyceroyl phosphate <=> D-Glyceraldehyde 3-phosphate. D-Glyceraldehyde 3-phosphate + Orthophosphate + NAD+ <=> 3-Phospho-D-glyceroyl phosphate + NADH + H+ (R01061, EC 1.2.1.12). Catalysed by glyceraldehyde 3-phosphate dehydrogenase (phosphorylating): SSGZ1_0145.
(4) D-Glyceraldehyde 3-phosphate <=> Glycerone phosphate (R01015, EC 5.3.1.1). Catalysed by triosephosphate isomerase (TIM): SSGZ1_0522.
(5) D-Glyceraldehyde 3-phosphate + Glycerone phosphate <=> D-Fructose 1,6-bisphosphate. D-Fructose 1,6-bisphosphate <=> Glycerone phosphate + D-Glyceraldehyde 3-phosphate (R01068, EC 4.1.2.13). Catalysed by fructose-bisphosphate aldolase, class II: SSGZ1_0309.
(6) D-Fructose 1,6-bisphosphate <=> D-Fructose 6-phosphate. Reaction R00762. No gene is listed for this step.
(7) D-Fructose 6-phosphate + D-Glyceraldehyde 3-phosphate <=> D-Erythrose 4-phosphate + D-Xylulose 5-phosphate. Reaction R01067 (SSGZ1_0175, SSGZ1_0176, SSGZ1_1865), as in step 8 of reaction sequence 1.
(8) D-Erythrose 4-phosphate + Glycerone phosphate <=> Sedoheptulose 1,7-bisphosphate. Sedoheptulose 1,7-bisphosphate <=> Glycerone phosphate + D-Erythrose 4-phosphate (R01829, EC 4.1.2.13). Catalysed by fructose-bisphosphate aldolase, class II: SSGZ1_0309.
(9) From the product of step 7: D-Erythrose 4-phosphate + D-Fructose 6-phosphate <=> Sedoheptulose 7-phosphate + D-Glyceraldehyde 3-phosphate. Reaction R08575 (SSGZ1_0704), as in step 7 of reaction sequence 1.
(10) From the product of step 8: Sedoheptulose 1,7-bisphosphate <=> Sedoheptulose 7-phosphate. Reaction R01845. No gene is listed for this step.
(11) Sedoheptulose 7-phosphate + D-Glyceraldehyde 3-phosphate <=> D-Ribose 5-phosphate + D-Xylulose 5-phosphate. Reaction R01641 (SSGZ1_0175, SSGZ1_0176, SSGZ1_1865), as in step 6 of reaction sequence 1.
(12) D-Ribose 5-phosphate <=> D-Ribulose 5-phosphate. Reaction R01056 (SSGZ1_1284), as in step 5 of reaction sequence 1.
(13) From the product of step 11: D-Xylulose 5-phosphate <=> D-Ribulose 5-phosphate. Reaction R01529 (SSGZ1_1809), as in step 4 of reaction sequence 1.
(14) D-Ribulose 5-phosphate <=> D-Ribulose 1,5-bisphosphate. Reaction R01523. No gene is listed for this step.

Reaction sequence 5 (genes listed for only part of it):
(1) D-Gluconic acid <=> 2-Dehydro-3-deoxy-D-gluconate. Reaction R01538. No gene is listed for this step.
(2) 2-Dehydro-3-deoxy-D-gluconate <=> 2-Dehydro-3-deoxy-6-phospho-D-gluconate. ATP + 2-Dehydro-3-deoxy-D-gluconate <=> ADP + 2-Dehydro-3-deoxy-6-phospho-D-gluconate (R01541, EC 2.7.1.45). Catalysed by 2-dehydro-3-deoxygluconokinase: SSGZ1_1024, SSGZ1_1079.
(3) 2-Dehydro-3-deoxy-6-phospho-D-gluconate <=> D-Glyceraldehyde 3-phosphate + Pyruvate (R05605, EC 4.1.2.14). Catalysed by 2-dehydro-3-deoxyphosphogluconate aldolase / (4S)-4-hydroxy-2-oxoglutarate aldolase: SSGZ1_1021, SSGZ1_1078.
(4) D-Glyceraldehyde 3-phosphate <=> 3-Phospho-D-glyceroyl phosphate. Reaction R01061 (SSGZ1_0145), as in step 3 of reaction sequence 4.
(5) 3-Phospho-D-glyceroyl phosphate <=> 3-Phospho-D-glycerate. Reaction R01512 (SSGZ1_0146), as in step 2 of reaction sequence 4.

Further reactions:
- Acetyl-CoA <=> Malonyl-CoA. ATP + Acetyl-CoA + HCO3- <=> ADP + Orthophosphate + Malonyl-CoA (R00742, EC 6.4.1.2). Catalysed by acetyl-CoA carboxylase, biotin carboxylase subunit: SSGZ1_1619; acetyl-CoA carboxylase carboxyl transferase subunit alpha: SSGZ1_1617; acetyl-CoA carboxylase carboxyl transferase subunit beta: SSGZ1_1618; acetyl-CoA carboxylase biotin carboxyl carrier protein: SSGZ1_1621.
- Acetoacetyl-CoA <=> Acetyl-CoA. 2 Acetyl-CoA <=> CoA + Acetoacetyl-CoA (R00238, EC 2.3.1.9). Catalysed by acetyl-CoA C-acetyltransferase: SSGZ1_1472.
- 2-Hydroxymuconate <=> gamma-Oxalocrotonate (R03966, EC 5.3.2.6). Catalysed by 4-oxalocrotonate tautomerase: SSGZ1_0823.
- Acetaldehyde <=> Acetyl-CoA. Acetaldehyde + CoA + NAD+ <=> Acetyl-CoA + NADH + H+ (R00228, EC 1.2.1.10). Catalysed by acetaldehyde dehydrogenase / alcohol dehydrogenase: SSGZ1_0257.
- 2-Hydroxy-5-methyl-cis,cis-muconate <=> 2-Oxo-5-methyl-cis-muconate (R05389, EC 5.3.2.6). Catalysed by 4-oxalocrotonate tautomerase: SSGZ1_0823.
- Phosphoenolpyruvate <=> Oxaloacetate. Orthophosphate + Oxaloacetate <=> H2O + Phosphoenolpyruvate + CO2 (R00345, EC 4.1.1.31). Catalysed by phosphoenolpyruvate carboxylase: SSGZ1_0518.
- 2-Oxoglutarate <=> Isocitrate. Isocitrate + NADP+ <=> 2-Oxoglutarate + CO2 + NADPH + H+ (R00267, EC 1.1.1.42). Catalysed by isocitrate dehydrogenase: SSGZ1_1058.
- Isocitrate <=> cis-Aconitate. Isocitrate <=> cis-Aconitate + H2O (R01900, EC 4.2.1.3). Catalysed by aconitate hydratase: SSGZ1_1060.
- cis-Aconitate <=> Citrate. Citrate <=> cis-Aconitate + H2O (R01325, EC 4.2.1.3). Catalysed by aconitate hydratase: SSGZ1_1060.
- Oxaloacetate + Acetyl-CoA <=> Citrate. Citrate + CoA <=> Acetyl-CoA + H2O + Oxaloacetate (R00351, EC 2.3.3.1, 2.3.3.5). Catalysed by citrate synthase: SSGZ1_1059.
- Isocitrate <=> Oxalosuccinate. Isocitrate + NADP+ <=> Oxalosuccinate + NADPH + H+ (R01899, EC 1.1.1.42). Catalysed by isocitrate dehydrogenase: SSGZ1_1058.
- Oxalosuccinate <=> 2-Oxoglutarate. Oxalosuccinate <=> 2-Oxoglutarate + CO2 (R00268, EC 1.1.1.42). Catalysed by isocitrate dehydrogenase: SSGZ1_1058.
- 2-Oxoglutarate <=> L-Glutamate. L-Glutamate + NADP+ + H2O <=> 2-Oxoglutarate + Ammonia + NADPH + H+ (R00248, EC 1.4.1.4). Catalysed by glutamate dehydrogenase (NADP+): SSGZ1_0228.
- Glycine <=> L-Serine. 5,10-Methylenetetrahydrofolate + Glycine + H2O <=> Tetrahydrofolate + L-Serine (R00945, EC 2.1.2.1). Catalysed by glycine hydroxymethyltransferase: SSGZ1_0831.
- D-Glycerate <=> 2-Phospho-D-glycerate. D-Glycerate + ATP <=> 2-Phospho-D-glycerate + ADP (R08572, EC 2.7.1.165). Catalysed by glycerate 2-kinase: SSGZ1_1339.
- 2-Phospho-D-glycerate <=> Phosphoenolpyruvate. 2-Phospho-D-glycerate <=> Phosphoenolpyruvate + H2O (R00658, EC 4.2.1.11). Catalysed by enolase 1/2/3: SSGZ1_1335.
- Formate + Tetrahydrofolate <=> 10-Formyltetrahydrofolate. Tetrahydrofolate + Formate + ATP <=> ADP + Orthophosphate + 10-Formyltetrahydrofolate (R00943, EC 6.3.4.3). Catalysed by formate--tetrahydrofolate ligase: SSGZ1_0679.
- 10-Formyltetrahydrofolate <=> 5,10-Methenyltetrahydrofolate. 5,10-Methenyltetrahydrofolate + H2O <=> 10-Formyltetrahydrofolate + H+ (R01655, EC 3.5.4.9). Catalysed by methylenetetrahydrofolate dehydrogenase (NADP+) / methenyltetrahydrofolate cyclohydrolase: SSGZ1_0444.
- 5,10-Methenyltetrahydrofolate <=> 5,10-Methylenetetrahydrofolate. 5,10-Methylenetetrahydrofolate + NADP+ <=> 5,10-Methenyltetrahydrofolate + NADPH (R01220, EC 1.5.1.5). Catalysed by methylenetetrahydrofolate dehydrogenase (NADP+) / methenyltetrahydrofolate cyclohydrolase: SSGZ1_0444.
- 5,10-Methylenetetrahydrofolate <=> 5-Methyltetrahydrofolate. 5-Methyltetrahydrofolate + NAD+ <=> 5,10-Methylenetetrahydrofolate + NADH + H+ (R07168, EC 1.5.1.54). Catalysed by methylenetetrahydrofolate reductase (NADH): SSGZ1_1600.
- L-Aspartate <=> 4-Phospho-L-aspartate. ATP + L-Aspartate <=> ADP + 4-Phospho-L-aspartate (R00480, EC 2.7.2.4). Catalysed by aspartate kinase: SSGZ1_1631.
- 4-Phospho-L-aspartate <=> L-Aspartate 4-semialdehyde. L-Aspartate 4-semialdehyde + Orthophosphate + NADP+ <=> 4-Phospho-L-aspartate + NADPH + H+ (R02291, EC 1.2.1.11). Catalysed by aspartate-semialdehyde dehydrogenase: SSGZ1_0707.
- D-Galacturonate <=> D-Tagaturonate (R01983, EC 5.3.1.12). Catalysed by glucuronate isomerase: SSGZ1_1020.
- D-Fructose 6-phosphate <=> D-Fructose 1,6-bisphosphate. ATP + D-Fructose 6-phosphate <=> ADP + D-Fructose 1,6-bisphosphate (R00756, EC 2.7.1.11). Catalysed by 6-phosphofructokinase 1: SSGZ1_0534.
- (Z)-But-2-ene-1,2,3-tricarboxylate <=> (2S,3R)-3-Hydroxybutane-1,2,3-tricarboxylate. (2S,3R)-3-Hydroxybutane-1,2,3-tricarboxylate <=> (Z)-But-2-ene-1,2,3-tricarboxylate + H2O (R04425, EC 4.2.1.99). Catalysed by aconitate hydratase A / 2-methylisocitrate dehydratase: SSGZ1_1060.
- Pyruvate <=> Phosphoenolpyruvate. ATP + Pyruvate <=> ADP + Phosphoenolpyruvate (R00200, EC 2.7.1.40). Catalysed by pyruvate kinase: SSGZ1_0535.
- Pyruvate <=> Acetyl-CoA. Pyruvate + CoA + NAD+ <=> Acetyl-CoA + CO2 + NADH + H+ (R00209, EC 1.2.1.104). Catalysed by pyruvate dehydrogenase E1 component subunit alpha: SSGZ1_1658; pyruvate dehydrogenase E1 component subunit beta: SSGZ1_1657; dihydrolipoyl dehydrogenase: SSGZ1_1655; pyruvate dehydrogenase E2 component (dihydrolipoyllysine-residue acetyltransferase): SSGZ1_1656.
- Pyruvate <=> Acetyl-CoA. Acetyl-CoA + Formate <=> CoA + Pyruvate (R00212, EC 2.3.1.54). Catalysed by formate C-acetyltransferase: SSGZ1_0187.
- 2-Oxoglutarate <=> Succinyl-CoA. 2-Oxoglutarate + CoA + NAD+ <=> Succinyl-CoA + CO2 + NADH + H+ (R08549, EC 1.2.1.105). Catalysed by dihydrolipoyl dehydrogenase: SSGZ1_1655.
- 3-Phospho-D-glycerate <=> 3-Phosphonooxypyruvate. 3-Phospho-D-glycerate + NAD+ <=> 3-Phosphonooxypyruvate + NADH + H+ (R01513, EC 1.1.1.95). Catalysed by D-3-phosphoglycerate dehydrogenase / 2-oxoglutarate reductase: SSGZ1_0657.
- D-Ribose 5-phosphate <=> 5-Phospho-alpha-D-ribose 1-diphosphate. ATP + D-Ribose 5-phosphate <=> AMP + 5-Phospho-alpha-D-ribose 1-diphosphate (R01049, EC 2.7.6.1). Catalysed by ribose-phosphate pyrophosphokinase: SSGZ1_0020, SSGZ1_0939.
- L-Serine <=> O-Acetyl-L-serine. L-Serine + Acetyl-CoA <=> O-Acetyl-L-serine + CoA (R00586, EC 2.3.1.30). Catalysed by serine O-acetyltransferase: SSGZ1_1740.
- Hydrogen sulfide + O-Acetyl-L-serine <=> Acetate + L-Cysteine. O-Acetyl-L-serine + Hydrogen sulfide <=> L-Cysteine + Acetate (R00897, EC 2.5.1.47). Catalysed by cysteine synthase: SSGZ1_0387.
- L-Serine <=> 5,10-Methylenetetrahydromethanopterin. L-Serine + 5,6,7,8-Tetrahydromethanopterin <=> 5,10-Methylenetetrahydromethanopterin + Glycine + H2O (R09099, EC 2.1.2.1). Catalysed by glycine hydroxymethyltransferase: SSGZ1_0831.
- 2-Phospho-D-glycerate <=> 3-Phospho-D-glycerate (R01518, EC 5.4.2.11). Catalysed by 2,3-bisphosphoglycerate-dependent phosphoglycerate mutase: SSGZ1_1471.
- alpha-D-Glucose 6-phosphate <=> beta-D-Fructose 6-phosphate (R02740, EC 5.3.1.9). Catalysed by glucose-6-phosphate isomerase: SSGZ1_1862.
- L-Aspartate 4-semialdehyde <=> (2S,4S)-4-Hydroxy-2,3,4,5-tetrahydrodipicolinate. L-Aspartate 4-semialdehyde + Pyruvate <=> (2S,4S)-4-Hydroxy-2,3,4,5-tetrahydrodipicolinate + H2O (R10147, EC 4.3.3.7). Catalysed by 4-hydroxy-tetrahydrodipicolinate synthase: SSGZ1_0708.
- Ammonia <=> L-Glutamine. ATP + L-Glutamate + Ammonia <=> ADP + Orthophosphate + L-Glutamine (R00253, EC 6.3.1.2). Catalysed by glutamine synthetase: SSGZ1_0149.
- Acrylic acid <=> Acrylamide. Acrylic acid + Ammonia <=> Acrylamide + H2O (R05551, EC 3.5.1.4). Catalysed by amidase: SSGZ1_0279.
- 3'-Phosphoadenylyl sulfate <=> Adenylyl sulfate. 3'-Phosphoadenylyl sulfate + H2O <=> Adenylyl sulfate + Orthophosphate (R00508, EC 3.1.3.7). Catalysed by bifunctional oligoribonuclease and PAP phosphatase NrnA: SSGZ1_1367.
- O-Succinyl-L-homoserine + Hydrogen sulfide <=> L-Homocysteine + Succinate (R01288, EC 2.5.1.48). Catalysed by cystathionine gamma-synthase: SSGZ1_1393.
- Carbamoyl phosphate <=> Ammonia + CO2. ATP + Ammonia + HCO3- <=> ADP + Carbamoyl phosphate + H2O (R00150, EC 2.7.2.2). Catalysed by carbamate kinase: SSGZ1_0618.
- D-Glucose 1-phosphate <=> UDP-glucose. UTP + D-Glucose 1-phosphate <=> Diphosphate + UDP-glucose (R00289, EC 2.7.7.9). Catalysed by UTP--glucose-1-phosphate uridylyltransferase: SSGZ1_1852.
- O-Phospho-L-serine <=> L-Serine. O-Phospho-L-serine + H2O <=> L-Serine + Orthophosphate (R00582, EC 3.1.3.3). Catalysed by phosphoserine phosphatase: SSGZ1_1343.
- Ethanol <=> Acetaldehyde. Ethanol + NAD+ <=> Acetaldehyde + NADH + H+ (R00754, EC 1.1.1.1). Catalysed by acetaldehyde dehydrogenase / alcohol dehydrogenase: SSGZ1_0257; alcohol dehydrogenase, propanol-preferring: SSGZ1_0255.
- D-Fructose 1-phosphate <=> Glycerone phosphate. D-Fructose 1-phosphate <=> Glycerone phosphate + D-Glyceraldehyde (R02568, EC 4.1.2.13). Catalysed by fructose-bisphosphate aldolase, class II: SSGZ1_0309.
- alpha-D-Glucose <=> beta-D-Glucose (R01602, EC 5.1.3.3). Catalysed by aldose 1-epimerase: SSGZ1_0404.
- beta-D-Glucose <=> beta-D-Glucose 6-phosphate. ATP + beta-D-Glucose <=> ADP + beta-D-Glucose 6-phosphate (R01600, EC 2.7.1.2). Catalysed by glucokinase: SSGZ1_0812.
- alpha-D-Glucose <=> alpha-D-Glucose 6-phosphate. ATP + alpha-D-Glucose <=> ADP + alpha-D-Glucose 6-phosphate (R01786, EC 2.7.1.2). Catalysed by glucokinase: SSGZ1_0812.
- D-Glucose 1-phosphate <=> alpha-D-Glucose 6-phosphate (R00959, EC 5.4.2.2). Catalysed by phosphoglucomutase: SSGZ1_0675.
- Butanal <=> Butanoyl-CoA. Butanal + CoA + NAD+ <=> Butanoyl-CoA + NADH + H+ (R01172, EC 1.2.1.10). Catalysed by acetaldehyde dehydrogenase / alcohol dehydrogenase: SSGZ1_0257.
- Benzoyl phosphate <=> Benzoate. Benzoyl phosphate + H2O <=> Benzoate + Orthophosphate (R01421, EC 3.6.1.7). Catalysed by acylphosphatase: SSGZ1_1544.
- D-Glucuronate <=> D-Fructuronate (R01482, EC 5.3.1.12). Catalysed by glucuronate isomerase: SSGZ1_1020.
- L-Homoserine <=> O-Phospho-L-homoserine. ATP + L-Homoserine <=> ADP + O-Phospho-L-homoserine (R01771, EC 2.7.1.39). Catalysed by homoserine kinase: SSGZ1_0786.
- O-Phospho-L-homoserine <=> L-Threonine. O-Phospho-L-homoserine + H2O <=> L-Threonine + Orthophosphate (R01466, EC 4.2.3.1). Catalysed by threonine synthase: SSGZ1_0258.
- L-Threonine <=> Glycine. L-Threonine <=> Glycine + Acetaldehyde (R00751, EC 4.1.2.48). Catalysed by threonine aldolase: SSGZ1_0759.
- L-Homoserine <=> L-Aspartate 4-semialdehyde. L-Homoserine + NAD+ <=> L-Aspartate 4-semialdehyde + NADH + H+ (R01773, EC 1.1.1.3). Catalysed by homoserine dehydrogenase: SSGZ1_0785.
- L-Homoserine <=> L-Aspartate 4-semialdehyde. L-Homoserine + NADP+ <=> L-Aspartate 4-semialdehyde + NADPH + H+ (R01775, EC 1.1.1.3). Catalysed by homoserine dehydrogenase: SSGZ1_0785.
- L-Homoserine <=> O-Succinyl-L-homoserine. Succinyl-CoA + L-Homoserine <=> CoA + O-Succinyl-L-homoserine (R01777, EC 2.3.1.46). Catalysed by homoserine O-succinyltransferase/O-acetyltransferase: SSGZ1_1157.
- (S)-Lactate <=> Pyruvate. (S)-Lactate + NAD+ <=> Pyruvate + NADH + H+ (R00703, EC 1.1.1.27). Catalysed by L-lactate dehydrogenase: SSGZ1_0948.
- N-Succinyl-LL-2,6-diaminoheptanedioate <=> LL-2,6-Diaminoheptanedioate. N-Succinyl-LL-2,6-diaminoheptanedioate + H2O <=> Succinate + LL-2,6-Diaminoheptanedioate (R02734, EC 3.5.1.18). Catalysed by succinyl-diaminopimelate desuccinylase: SSGZ1_0620.
- meso-2,6-Diaminoheptanedioate <=> L-Lysine. meso-2,6-Diaminoheptanedioate <=> L-Lysine + CO2 (R00451, EC 4.1.1.20). Catalysed by diaminopimelate decarboxylase: SSGZ1_1539.
- D-Fructose <=> D-Fructose 1-phosphate. Protein N(pi)-phospho-L-histidine + D-Fructose <=> Protein histidine + D-Fructose 1-phosphate (R03232, EC 2.7.1.202). Catalysed by fructose PTS system EIIBC or EIIC component: SSGZ1_0805.
- O-Phospho-L-serine <=> 3-Phosphonooxypyruvate. O-Phospho-L-serine + 2-Oxoglutarate <=> 3-Phosphonooxypyruvate + L-Glutamate (R04173, EC 2.6.1.52). Catalysed by phosphoserine aminotransferase: SSGZ1_0655.
- 2,3,4,5-Tetrahydrodipicolinate <=> (2S,4S)-4-Hydroxy-2,3,4,5-tetrahydrodipicolinate. 2,3,4,5-Tetrahydrodipicolinate + NAD+ + H2O <=> (2S,4S)-4-Hydroxy-2,3,4,5-tetrahydrodipicolinate + NADH + H+ (R04198, EC 1.17.1.8). Catalysed by 4-hydroxy-tetrahydrodipicolinate reductase: SSGZ1_0808.
- 2,3,4,5-Tetrahydrodipicolinate <=> (2S,4S)-4-Hydroxy-2,3,4,5-tetrahydrodipicolinate. 2,3,4,5-Tetrahydrodipicolinate + NADP+ + H2O <=> (2S,4S)-4-Hydroxy-2,3,4,5-tetrahydrodipicolinate + NADPH + H+ (R04199, EC 1.17.1.8). Catalysed by 4-hydroxy-tetrahydrodipicolinate reductase: SSGZ1_0808.
- 2,3,4,5-Tetrahydrodipicolinate <=> N-Succinyl-2-L-amino-6-oxoheptanedioate. Succinyl-CoA + 2,3,4,5-Tetrahydrodipicolinate + H2O <=> CoA + N-Succinyl-2-L-amino-6-oxoheptanedioate (R04365, EC 2.3.1.117). Catalysed by 2,3,4,5-tetrahydropyridine-2,6-dicarboxylate N-succinyltransferase: SSGZ1_1857.
- trans-3-Chloro-2-propene-1-ol <=> trans-3-Chloroallyl aldehyde. trans-3-Chloro-2-propene-1-ol + NAD+ <=> trans-3-Chloroallyl aldehyde + NADH + H+ (R05233, EC 1.1.1.1). Catalysed by acetaldehyde dehydrogenase / alcohol dehydrogenase: SSGZ1_0257; alcohol dehydrogenase, propanol-preferring: SSGZ1_0255.
- cis-3-Chloro-2-propene-1-ol <=> cis-3-Chloroallyl aldehyde. cis-3-Chloro-2-propene-1-ol + NAD+ <=> cis-3-Chloroallyl aldehyde + NADH + H+ (R05234, EC 1.1.1.1). Catalysed by acetaldehyde dehydrogenase / alcohol dehydrogenase: SSGZ1_0257; alcohol dehydrogenase, propanol-preferring: SSGZ1_0255.
- D-Mannonate <=> 2-Dehydro-3-deoxy-D-gluconate. D-Mannonate <=> 2-Dehydro-3-deoxy-D-gluconate + H2O (R05606, EC 4.2.1.8). Catalysed by mannonate dehydratase: SSGZ1_1019.
- 1-Hydroxymethylnaphthalene <=> 1-Naphthaldehyde. 1-Hydroxymethylnaphthalene + NAD+ <=> 1-Naphthaldehyde + NADH + H+ (R06917, EC 1.1.1.1). Catalysed by acetaldehyde dehydrogenase / alcohol dehydrogenase: SSGZ1_0257; alcohol dehydrogenase, propanol-preferring: SSGZ1_0255.
- (2-Naphthyl)methanol <=> 2-Naphthaldehyde. (2-Naphthyl)methanol + NAD+ <=> 2-Naphthaldehyde + NADH + H+ (R06927, EC 1.1.1.1). Catalysed by acetaldehyde dehydrogenase / alcohol dehydrogenase: SSGZ1_0257; alcohol dehydrogenase, propanol-preferring: SSGZ1_0255.
- 2-Phenylacetamide <=> Phenylacetic acid. 2-Phenylacetamide + H2O <=> Phenylacetic acid + Ammonia (R02540, EC 3.5.1.4). Catalysed by amidase: SSGZ1_0279.
- Benzamide <=> Benzoate. Benzamide + H2O <=> Benzoate + Ammonia (R05590, EC 3.5.1.4). Catalysed by amidase: SSGZ1_0279.

Name of this pathway: Microbial metabolism in diverse environments - Streptococcus suis GZ1 (serotype 2)
KEGG pathway ssw01120
Class: Pathway map

Modules complete in this genome:
- Pentose phosphate pathway (Pentose phosphate cycle) (M00004)
- Pentose phosphate pathway, oxidative phase, glucose-6P => ribulose-5P (M00006)
- Pentose phosphate pathway, non-oxidative phase, fructose-6P => ribose-5P (M00007)
- Ascorbate degradation, ascorbate => D-xylulose-5P (M00550)
- Phosphate acetyltransferase-acetate kinase pathway, acetyl-CoA => acetate (M00579)
